Pentose phosphate pathway - Mycoplasmopsis bovis HB0801
KEGG pathway mbi00030
Organism: Mycoplasmopsis bovis HB0801 (Prokaryotes > Bacteria > Mycoplasmatota > Mycoplasmopsis)
Genes are placed on KEGG's reference pathway by orthology. The organism may not use every step.
Class: Metabolism > Carbohydrate metabolism

The pentose phosphate pathway is a process of glucose turnover that produces NADPH as reducing equivalents and pentoses as essential parts of nucleotides. There are two different phases in the pathway. One is irreversible oxidative phase in which glucose-6P is converted to ribulose-5P by oxidative decarboxylation, and NADPH is generated. The other is reversible non-oxidative phase in which phosphorylated sugars are interconverted to generate xylulose-5P, ribulose-5P, and ribose-5P. Phosphoribosyl pyrophosphate (PRPP) formed from ribose-5P is an activated compound used in the biosynthesis of histidine and purine/pyrimidine nucleotides. This pathway map also shows the Entner-Doudoroff pathway where 6-P-gluconate is dehydrated and then cleaved into pyruvate and glyceraldehyde-3P.

## Pentose phosphate pathway (Pentose phosphate cycle) (module M00004, partly present)
1. beta-D-Glucose 6-phosphate => D-Glucono-1,5-lactone 6-phosphate. Reaction R02736 or R10907. No gene is listed for this step.
2. D-Glucono-1,5-lactone 6-phosphate => 6-Phospho-D-gluconate. Reaction R02035. No gene is listed for this step.
3. 6-Phospho-D-gluconate => D-Ribulose 5-phosphate. Reaction R01528 or R10221. No gene is listed for this step.
4. D-Ribulose 5-phosphate <=> D-Xylulose 5-phosphate (R01529, EC 5.1.3.1). Catalysed by ribulose-phosphate 3-epimerase: rpe (Mbov_0235).
5. From the product of step 3: D-Ribulose 5-phosphate <=> D-Ribose 5-phosphate. D-Ribose 5-phosphate <=> D-Ribulose 5-phosphate (R01056, EC 5.3.1.6). Catalysed by ribose 5-phosphate isomerase B: rpiB (Mbov_0120).
6. D-Ribose 5-phosphate + D-Xylulose 5-phosphate <=> Sedoheptulose 7-phosphate + D-Glyceraldehyde 3-phosphate. Sedoheptulose 7-phosphate + D-Glyceraldehyde 3-phosphate <=> D-Ribose 5-phosphate + D-Xylulose 5-phosphate (R01641, EC 2.2.1.1). Catalysed by transketolase: tktA (Mbov_0212).
7. Sedoheptulose 7-phosphate + D-Glyceraldehyde 3-phosphate <=> D-Erythrose 4-phosphate + D-Fructose 6-phosphate. Reaction R08575. No gene is listed for this step.
8. D-Erythrose 4-phosphate + D-Xylulose 5-phosphate <=> D-Fructose 6-phosphate + D-Glyceraldehyde 3-phosphate. D-Fructose 6-phosphate + D-Glyceraldehyde 3-phosphate <=> D-Erythrose 4-phosphate + D-Xylulose 5-phosphate (R01067, EC 2.2.1.1). Catalysed by transketolase: tktA.
9. D-Fructose 6-phosphate <=> alpha-D-Glucose 6-phosphate. alpha-D-Glucose 6-phosphate <=> D-Fructose 6-phosphate (R13199, EC 5.3.1.9). Catalysed by glucose-6-phosphate isomerase: pgi (Mbov_0484), pgi (Mbov_0485).
10. alpha-D-Glucose 6-phosphate <=> beta-D-Glucose 6-phosphate (R02739, EC 5.3.1.9). Catalysed by glucose-6-phosphate isomerase: pgi.

## Further reactions
D-Fructose 1,6-bisphosphate <=> D-Glyceraldehyde 3-phosphate. D-Fructose 1,6-bisphosphate <=> Glycerone phosphate + D-Glyceraldehyde 3-phosphate (R01068, EC 4.1.2.13). Catalysed by fructose-bisphosphate aldolase, class II: fbaA (Mbov_0086).
D-Ribose 5-phosphate <=> 5-Phospho-alpha-D-ribose 1-diphosphate. ATP + D-Ribose 5-phosphate <=> AMP + 5-Phospho-alpha-D-ribose 1-diphosphate (R01049, EC 2.7.6.1). Catalysed by ribose-phosphate pyrophosphokinase: prsA (Mbov_0206).
D-Xylulose 5-phosphate => D-Glyceraldehyde 3-phosphate. D-Xylulose 5-phosphate + Orthophosphate <=> Acetyl phosphate + D-Glyceraldehyde 3-phosphate + H2O (R01621, EC 4.1.2.9). Catalysed by xylulose-5-phosphate/fructose-6-phosphate phosphoketolase: Mbov_0131.
alpha-D-Glucose 6-phosphate <=> beta-D-Fructose 6-phosphate (R02740, EC 5.3.1.9). Catalysed by glucose-6-phosphate isomerase: pgi.
alpha-D-Ribose 1-phosphate <=> D-Ribose 5-phosphate (R01057, EC 5.4.2.2, 5.4.2.7). Catalysed by phosphoglucomutase: manB (Mbov_0539); phosphopentomutase: deoB (Mbov_0522).
2-Deoxy-D-ribose 1-phosphate <=> 2-Deoxy-D-ribose 5-phosphate (R02749, EC 5.4.2.7). Catalysed by phosphopentomutase: deoB.
2-Deoxy-D-ribose 5-phosphate <=> D-Glyceraldehyde 3-phosphate. 2-Deoxy-D-ribose 5-phosphate <=> D-Glyceraldehyde 3-phosphate + Acetaldehyde (R01066, EC 4.1.2.4). Catalysed by deoxyribose-phosphate aldolase: deoC (Mbov_0590).

## Modules complete in this genome
PRPP biosynthesis, ribose-5P => PRPP (M00005)
